Biotin metabolism in Enterococcus faecalis
Subsystem of Enterococcus faecalis (RamanLab/Metabolic-Modelling-of-the-ISS-Microbiome), a genome-scale metabolic model of Enterococcus faecalis. It holds 3 reactions and 2 genes.
The model file names no subsystems; reactions are grouped by the subsystem or pathway that their identifiers have in BiGG, VMH, KEGG or MetaCyc, so a group may be only a fragment of its pathway.

1. Biotin:CoA ligase (AMP-forming), EC 6.3.4.9, 6.3.4.11, 6.2.1.11, 6.3.4.15, 6.3.4.10
   ATP + BIOT => PPi + Biotinyl-5-AMP  (cytosol)
   Genes: EA81_RS12020
   Rhea 31118; KEGG R01074; MetaNetX MNXR138107, MNXR96208

2. Biotinyl-5'-AMP:apo-[carboxylase] ligase (AMP-forming), EC 6.3.4.9, 6.3.4.10, 6.3.4.11, 6.3.4.15
   Biotinyl-5-AMP + Apo-[carboxylase] <=> AMP + H+ + Holo-[carboxylase]  (cytosol)
   Genes: EA81_RS12020
   KEGG R05145; MetaNetX MNXR142232, MNXR109352

3. S-Adenosyl-L-methionine:8-amino-7-oxononanoate aminotransferase, EC 2.6.1.62
   S-Adenosyl-L-methionine + 8-Amino-7-oxononanoate <=> 7-8-Diaminononanoate + S-Adenosyl-4-methylthio-2-oxobutanoate  (cytosol)
   Genes: EA81_RS11465
   Rhea 16864; KEGG R03231; MetaNetX MNXR95806

Genes: EA81_RS12020, EA81_RS11465